One subsystem of EMBL GEMs Prevotella nanceiensis DSM 19126 JCM 15639, a genome-scale metabolic model of Prevotella nanceiensis DSM 19126 JCM 15639: 40 reactions and 13 genes.
The model file names no subsystems; reactions are grouped by the subsystem or pathway that their identifiers have in BiGG, VMH, KEGG or MetaCyc, so a group may be only a fragment of its pathway.

- Acetaldehyde [extracellular space] ⇌ Acetaldehyde [cytosol]. Acetaldehyde reversible transport, spontaneous (no gene).
- Adenine [extracellular space] + H+ [extracellular space] → Adenine [cytosol] + H+ [cytosol]. Adenine transport in via proton symport, encoded by A3GM_RS0108950.
- D Arabinose [extracellular space] ⇌ D Arabinose [cytosol]. D arabinose reversible transport, no gene assigned.
- L-Arginine [extracellular space] + H+ [extracellular space] → L-Arginine [cytosol] + H+ [cytosol]. L arganine reversible transport via proton symport, no gene assigned.
- Butyrate (n-C4:0) [extracellular space] + H+ [extracellular space] ⇌ Butyrate (n-C4:0) [cytosol] + H+ [cytosol]. Butyrate transport via proton symport, reversible, no gene assigned.
- Benzoate [extracellular space] ⇌ Benzoate [cytosol]. Benzoate transport (diffusion), spontaneous (no gene).
- Choline [extracellular space] + H+ [extracellular space] ⇌ Choline [cytosol] + H+ [cytosol]. Choline transport via proton symport, no gene assigned.
- CO2 [extracellular space] ⇌ CO2 [cytosol]. CO2 transporter via diffusion, spontaneous (no gene).
- Deoxyadenosine [extracellular space] + H+ [extracellular space] → Deoxyadenosine [cytosol] + H+ [cytosol]. Deoxyadenosine transport in via proton symport, encoded by A3GM_RS0100900.
- ATP [cytosol] + H2O [cytosol] + Meso-2,6-Diaminoheptanedioate [extracellular space] → Meso-2,6-Diaminoheptanedioate [cytosol] + ADP [cytosol] + H+ [cytosol] + Phosphate [cytosol]. M-diaminopimelic acid ABC transport, no gene assigned.
- Deoxycytidine [extracellular space] + H+ [extracellular space] → Deoxycytidine [cytosol] + H+ [cytosol]. Deoxycytidine transport in via proton symport, encoded by A3GM_RS0100900.
- Deoxyguanosine [extracellular space] + H+ [extracellular space] → Deoxyguanosine [cytosol] + H+ [cytosol]. Deoxyguanosine transport in via proton symport, encoded by A3GM_RS0100900.
- Deoxyinosine [extracellular space] + H+ [extracellular space] → Deoxyinosine [cytosol] + H+ [cytosol]. Deoxyinosine transport in via proton symport, encoded by A3GM_RS0100900.
- Deoxyuridine [extracellular space] + H+ [extracellular space] → Deoxyuridine [cytosol] + H+ [cytosol]. Deoxyuridine transport in via proton symport, encoded by A3GM_RS0100900.
- Ethanolamine [extracellular space] ⇌ Ethanolamine [cytosol]. Ethanolamine transport via diffusion  extracellular, no gene assigned.
- L-Fucose [extracellular space] + H+ [extracellular space] ⇌ L-Fucose [cytosol] + H+ [cytosol]. L-fucose transport via proton symport, encoded by A3GM_RS0108290.
- D-Glucose [extracellular space] + H+ [extracellular space] → D-Glucose [cytosol] + H+ [cytosol]. D-glucose transport in via proton symport, encoded by A3GM_RS0102995.
- Glycolate [extracellular space] + H+ [extracellular space] ⇌ Glycolate [cytosol] + H+ [cytosol]. Glycolate transport via proton symport, reversible, no gene assigned.
- Guanosine [extracellular space] + H+ [extracellular space] → Guanosine [cytosol] + H+ [cytosol]. Guanosine transport in via proton symport, encoded by A3GM_RS0100900.
- Guanine [extracellular space] + H+ [extracellular space] → Guanine [cytosol] + H+ [cytosol]. Guanine reversible transport via proton symport, encoded by A3GM_RS0101790 or A3GM_RS0108950.
- H2O [extracellular space] ⇌ H2O [cytosol]. H2O transport via diffusion, encoded by A3GM_RS0108825 (can also be spontaneous).
- Hydrogen sulfide [extracellular space] ⇌ Hydrogen sulfide [cytosol]. H2St, spontaneous (no gene).
- H+ [extracellular space] + Hypoxanthine [extracellular space] → H+ [cytosol] + Hypoxanthine [cytosol]. Hypoxanthine reversible transport via proton symport, encoded by A3GM_RS0101790.
- H+ [extracellular space] + Potassium [extracellular space] → H+ [cytosol] + Potassium [cytosol]. Potassium reversible transport  via proton symport, encoded by A3GM_RS0107075 or A3GM_RS0109955.
- H+ [extracellular space] + Lactose [extracellular space] ⇌ H+ [cytosol] + Lactose [cytosol]. Lactose transport via proton symport, no gene assigned.
- H+ [extracellular space] + Melibiose [extracellular space] → H+ [cytosol] + Melibiose [cytosol]. Melibiose transport in via symport, no gene assigned.
- H+ [extracellular space] + L-Methionine [extracellular space] ⇌ H+ [cytosol] + L-Methionine [cytosol]. L methionine reversible transport via proton symport, no gene assigned.
- Sodium [cytosol] + H+ [extracellular space] → H+ [cytosol] + Sodium [extracellular space]. Sodium proton antiporter  HNA is 11, encoded by A3GM_RS0101455 or A3GM_RS0107075 or nhaA.
- Ammonium [extracellular space] ⇌ Ammonium [cytosol]. Ammonia reversible transport, spontaneous (no gene).
- NMN [extracellular space] → NMN [cytosol]. NMN permease, encoded by pnuC.
- Nitric oxide [extracellular space] ⇌ Nitric oxide [cytosol]. NO transport (diffusion), no gene assigned.
- O2 [extracellular space] ⇌ O2 [cytosol]. O2 transport  diffusion, spontaneous (no gene).
- H+ [extracellular space] + Phosphate [extracellular space] ⇌ H+ [cytosol] + Phosphate [cytosol]. Phosphate reversible transport via symport, encoded by A3GM_RS0106235.
- Pyridoxine [extracellular space] ⇌ Pyridoxine [cytosol]. Pyridoxine transport via diffusion, no gene assigned.
- H+ [extracellular space] + Pyruvate [extracellular space] ⇌ H+ [cytosol] + Pyruvate [cytosol]. Pyruvate transport in via proton symport, no gene assigned.
- Spermidine [cytosol] + H+ [extracellular space] → H+ [cytosol] + Spermidine [extracellular space]. Spermidine transport out via proton antiport, no gene assigned.
- H+ [extracellular space] + Thiamin [extracellular space] → H+ [cytosol] + Thiamin [cytosol]. Thiamine transport in via proton symport, no gene assigned.
- Uracil [extracellular space] ⇌ Uracil [cytosol]. Uracil transport via facilated diffusion, encoded by A3GM_RS0110330.
- H+ [extracellular space] + Uridine [extracellular space] → H+ [cytosol] + Uridine [cytosol]. Uridine transport in via proton symport, encoded by A3GM_RS0100900.
- H+ [extracellular space] + Xanthosine [extracellular space] ⇌ H+ [cytosol] + Xanthosine [cytosol]. Xanthosine transport in via proton symport, encoded by A3GM_RS0100900.

Subsystem: Transport, extracellular